Thiamine metabolism in Hydrogenobacter thermophilus (strain DSM 6534 / IAM 12695 / TK-6)
Subsystem of Path2Models BMID000000141267, a genome-scale metabolic model of Hydrogenobacter thermophilus (strain DSM 6534 / IAM 12695 / TK-6). It holds 10 reactions and 15 genes.
The model assigns no subsystems; reactions are grouped by the KEGG pathway of their KEGG reaction, so a group may be only a fragment of its pathway. Arrows are two-way because the pipeline did not curate directions.

- 2-iminoacetate <=> glycine in the intracellular. glycine oxidase (EC 1.4.3.19), encoded by HTH_1395.
- L-cysteine zwitterion + [Enzyme]-cysteine <=> L-alanine zwitterion + [Enzyme]-S-sulfanylcysteine in the intracellular. L-cysteine:[ThiI] sulfurtransferase (EC 2.8.1.7), encoded by HTH_1131 or HTH_1157.
- 2-Methyl-4-amino-5-hydroxymethylpyrimidine diphosphate + ADP <=> ATP + 4-amino-2-methyl-5-phosphonatomethylpyrimidine(2-) in the intracellular. ATP:4-amino-2-methyl-5-phosphomethylpyrimidine phosphotransferase (EC 2.7.4.7), encoded by HTH_1167 or MetaCyc_GC72_897_MONOMER.
- H(+) + ADP + 4-amino-2-methyl-5-phosphonatomethylpyrimidine(2-) <=> ATP + 4-amino-5-hydroxymethyl-2-methylpyrimidine in the intracellular. ATP:4-amino-5-hydroxymethyl-2-methylpyrimidine 5-phosphotransferase (EC 2.7.1.49), encoded by HTH_1167.
- 4-amino-5-hydroxymethyl-2-methylpyrimidine <=> 5-amino-1-(5-phosphonato-D-ribosyl)imidazol-3-ium in the intracellular. R03472, encoded by HTH_0199.
- H(+) + 2-Methyl-4-amino-5-hydroxymethylpyrimidine diphosphate + 4-methyl-5-(2-phosphonatooxyethyl)thiazole(2-) <=> diphosphate(3-) + thiamine(1+) monophosphate(2-) in the intracellular. 2-methyl-4-amino-5-hydroxymethylpyrimidine-diphosphate:4-methyl-5-(2-phosphoethyl)-thiazole 2-methyl-4-aminopyridine-5-methenyltransferase (EC 2.5.1.3), encoded by HTH_0795 or HTH_0818 or MetaCyc_GC72_2085_MONOMER or MetaCyc_GC72_2086_MONOMER.
- H2O + Thiamine diphosphate <=> H(+) + thiamine(1+) monophosphate(2-) + phosphate in the intracellular. Thiamin diphosphate phosphohydrolase (EC 3.6.1.15), encoded by HTH_0822 or HTH_1601.
- ATP + thiamine(1+) monophosphate(2-) <=> ADP + Thiamine diphosphate in the intracellular. ATP:thiamin-phosphate phosphotransferase (EC 2.7.4.16), encoded by HTH_1601 or HTH_0822 or MetaCyc_GC72_2088_MONOMER.
- H(+) + pyruvate + D-glyceraldehyde 3-phosphate <=> CO(2) + 1-deoxy-D-xylulose 5-phosphate(2-) in the intracellular. 1-Deoxy-D-xylulose-5-phosphate pyruvate-lyase (carboxylating) (EC 2.2.1.7), encoded by HTH_1356 or MetaCyc_GC72_1480_MONOMER.
- H(+) + ADP + 4-methyl-5-(2-phosphonatooxyethyl)thiazole(2-) <=> ATP + 5-(2-hydroxyethyl)-4-methylthiazole in the intracellular. ATP:4-methyl-5-(2-hydroxyethyl)-thiazole 2-phosphotransferase (EC 2.7.1.50), no gene assigned.

Genes: HTH_0822, HTH_1601, MetaCyc_GC72_2088_MONOMER, HTH_1395, HTH_1131, HTH_1157, HTH_0199, HTH_1167, MetaCyc_GC72_897_MONOMER, HTH_0795, HTH_0818, MetaCyc_GC72_2085_MONOMER, MetaCyc_GC72_2086_MONOMER, HTH_1356, MetaCyc_GC72_1480_MONOMER